One subsystem of KBase model GCF_000014525.1, a genome-scale metabolic model of Lacticaseibacillus paracasei ATCC 334: 19 reactions and 4 genes.
The model file names no subsystems; reactions are grouped by the subsystem or pathway that their identifiers have in BiGG, VMH, KEGG or MetaCyc, so a group may be only a fragment of its pathway.

1. L-Glutamate:tRNA(Glu) ligase (AMP-forming), EC 6.1.1.17, 6.1.1.24
   ATP + L-Glutamate + tRNA-Glu => PPi + AMP + H+ + L-Glutamyl-tRNA-Glu  (cytosol)
   Genes: LSEI_2313
   KEGG R05578

2. Fe(II):oxygen oxidoreductase, EC 1.16.3.1
   O2 + 4 H+ + 4 Fe2+ <=> 2 H2O + 4 fe3  (cytosol)
   Genes: LSEI_0072
   KEGG R00078

3. 5-aminolevulinate hydro-lyase (adding 5-aminolevulinate and cyclizing; porphobilinogen-forming), EC 4.2.1.24
   2 5-Aminolevulinate => 2 H2O + H+ + Porphobilinogen  (cytosol)
   KEGG R00036

4. porphobilinogen:(4-[2-carboxyethyl]-3-[carboxymethyl]pyrrol-2-yl)methyltransferase (hydrolysing), EC 2.5.1.61, 4.3.1.8
   H2O + 4 Porphobilinogen => 4 NH3 + Hydroxymethylbilane  (cytosol)
   KEGG R00084

5. Hydroxymethylbilane hydro-lyase(cyclizing), EC 4.2.1.75
   Hydroxymethylbilane => H2O + UroporphyrinogenIII  (cytosol)
   KEGG R03165

6. Uroporphyrinogen-III carboxy-lyase, EC 4.1.1.37
   4 H+ + UroporphyrinogenIII => 4 CO2 + CoproporphyrinogenIII  (cytosol)
   KEGG R03197

7. coproporphyrinogen-III:S-adenosyl-L-methionine oxidoreductase(decarboxylating), EC 1.3.98.3, 1.3.99.22
   2 S-Adenosyl-L-methionine + CoproporphyrinogenIII <=> 2 CO2 + 2 L-Methionine + ProtoporphyrinogenIX + 2 5'-Deoxyadenosine  (cytosol)
   Genes: LSEI_1568
   KEGG R06895

8. Protoporphyrinogen-IX:oxygen oxidoreductase, EC 1.3.3.4
   3 O2 + 2 ProtoporphyrinogenIX => 6 H2O + 2 Protoporphyrin  (cytosol)
   KEGG R03222

9. protoheme ferro-lyase (protoporphyrin-forming), EC 4.99.1.1
   Protoporphyrin + Fe2+ <=> Heme + 2 H+  (cytosol)
   Genes: LSEI_1991
   KEGG R00310

10. Coproporphyrinogen:oxygen oxidoreductase(decarboxylating), EC 1.3.3.3
   O2 + 2 H+ + CoproporphyrinogenIII => 2 H2O + 2 CO2 + ProtoporphyrinogenIX  (cytosol)
   KEGG R03220

11. S-Adenosyl-L-methionine:uroporphyrin-III C-methyltransferase, EC 2.1.1.107
   2 S-Adenosyl-L-methionine + UroporphyrinogenIII => 2 S-Adenosyl-homocysteine + H+ + Precorrin 2  (cytosol)
   KEGG R03194

12. S-Adenosyl-L-methionine:uroporphyrin-III C-methyltransferase, EC 1.3.1.76
   NAD + Precorrin 2 => NADH + 2 H+ + Sirohydrochlorin  (cytosol)
   KEGG R03947

13. S-Adenosyl-L-methionine:uroporphyrin-III C-methyltransferase, EC 4.99.1.4
   Sirohydrochlorin + Fe2+ => 2 H+ + Siroheme  (cytosol)
   KEGG R02864

14. ATP:cobinamide Cobeta-adenosyltransferase, EC 2.5.1.17
   ATP + H+ + Cobinamide => Triphosphate + Adenosyl cobinamide  (cytosol)
   KEGG R07268

15. Adenosyl cobinamide kinase, EC 2.7.1.156
   ATP + Adenosyl cobinamide => ADP + H+ + Adenosyl cobinamide phosphate  (cytosol)
   KEGG R05221

16. Adenosyl cobinamide phosphate guanyltransferase, EC 2.7.7.62
   GTP + Adenosyl cobinamide phosphate => PPi + H+ + Adenosylcobinamide-GDP  (cytosol)
   KEGG R05222

17. Adenosylcobalamin 5'-phosphate synthase, EC 2.7.8.26
   alpha-Ribazole + Adenosylcobinamide-GDP => H+ + GMP + Calomide  (cytosol)
   KEGG R05223

18. Nicotinate-nucleotide:dimethylbenzimidazole phospho-D-ribosyltransferase, EC 2.4.2.21
   Nicotinate ribonucleotide + Dimethylbenzimidazole => H+ + Niacin + alpha-Ribazole 5'-phosphate  (cytosol)
   KEGG R04148

19. alpha-ribazole 5-phosphate phosphatase, EC 3.1.3.73
   H2O + alpha-Ribazole 5'-phosphate => Phosphate + alpha-Ribazole  (cytosol)
   KEGG R04594

Genes: LSEI_2313, LSEI_1568, LSEI_0072, LSEI_1991

Subsystem: Porphyrin and chlorophyll metabolism